Glycerophospholipid metabolism in Saccharomyces cerevisiae S288C (part 1 of 2)
Subsystem of The Consensus Genome-Scale Metabolic Model of Yeast (hongzhonglu/digital_cell_course), a genome-scale metabolic model of Saccharomyces cerevisiae S288C. It holds 192 reactions and 18 genes.

reaction | equation | compartment | EC | gene rule | PMID
glycerol-3-phosphate dehydrogenase (fad) | FAD + glycerol 3-phosphate + H+ -> dihydroxyacetone phosphate + FADH2 | mitochondrion | 1.1.5.3 | GUT2 | -
glycerol-3-phosphate dehydrogenase (NAD) | dihydroxyacetone phosphate + H+ + NADH -> glycerol 3-phosphate + NAD | cytoplasm | 1.1.1.8 | GPD1 or GPD2 | 8196651
PS synthase (1-18:0, 2-16:1), ER membrane | CDP-diacylglycerol (1-18:0, 2-16:1) + L-serine -> 2 H+ + CMP + phosphatidyl-L-serine (1-18:0, 2-16:1) | endoplasmic reticulum membrane | 2.7.8.8 | CHO1 | 22345606
PS synthase (1-18:1, 2-16:1), ER membrane | CDP-diacylglycerol (1-18:1, 2-16:1) + L-serine -> 2 H+ + CMP + phosphatidyl-L-serine (1-18:1, 2-16:1) | endoplasmic reticulum membrane | 2.7.8.8 | CHO1 | 22345606
PS synthase (1-16:1, 2-18:1), ER membrane | CDP-diacylglycerol (1-16:1, 2-18:1) + L-serine -> 2 H+ + CMP + phosphatidyl-L-serine (1-16:1, 2-18:1) | endoplasmic reticulum membrane | 2.7.8.8 | CHO1 | 22345606
PS synthase (1-18:1, 2-18:1), ER membrane | CDP-diacylglycerol (1-18:1, 2-18:1) + L-serine -> 2 H+ + CMP + phosphatidyl-L-serine (1-18:1, 2-18:1) | endoplasmic reticulum membrane | 2.7.8.8 | CHO1 | 22345606
PS decarboxylase (1-16:0, 2-16:1), Golgi membrane | phosphatidyl-L-serine (1-16:0, 2-16:1) -> carbon dioxide + phosphatidylethanolamine (1-16:0, 2-16:1) | Golgi membrane | 4.1.1.65 | PSD2 | 22345606
PS decarboxylase (1-16:1, 2-16:1), Golgi membrane | phosphatidyl-L-serine (1-16:1, 2-16:1) -> carbon dioxide + phosphatidylethanolamine (1-16:1, 2-16:1) | Golgi membrane | 4.1.1.65 | PSD2 | 22345606
PS decarboxylase (1-18:0, 2-16:1), Golgi membrane | phosphatidyl-L-serine (1-18:0, 2-16:1) -> carbon dioxide + phosphatidylethanolamine (1-18:0, 2-16:1) | Golgi membrane | 4.1.1.65 | PSD2 | 22345606
PS decarboxylase (1-18:1, 2-16:1), Golgi membrane | phosphatidyl-L-serine (1-18:1, 2-16:1) -> carbon dioxide + phosphatidylethanolamine (1-18:1, 2-16:1) | Golgi membrane | 4.1.1.65 | PSD2 | 22345606
PS decarboxylase (1-16:0, 2-18:1), Golgi membrane | phosphatidyl-L-serine (1-16:0, 2-18:1) -> carbon dioxide + phosphatidylethanolamine (1-16:0, 2-18:1) | Golgi membrane | 4.1.1.65 | PSD2 | 22345606
PS decarboxylase (1-16:1, 2-18:1), Golgi membrane | phosphatidyl-L-serine (1-16:1, 2-18:1) -> carbon dioxide + phosphatidylethanolamine (1-16:1, 2-18:1) | Golgi membrane | 4.1.1.65 | PSD2 | 22345606
PS decarboxylase (1-18:0, 2-18:1), Golgi membrane | phosphatidyl-L-serine (1-18:0, 2-18:1) -> carbon dioxide + phosphatidylethanolamine (1-18:0, 2-18:1) | Golgi membrane | 4.1.1.65 | PSD2 | 22345606
PS decarboxylase (1-18:1, 2-18:1), Golgi membrane | phosphatidyl-L-serine (1-18:1, 2-18:1) -> carbon dioxide + phosphatidylethanolamine (1-18:1, 2-18:1) | Golgi membrane | 4.1.1.65 | PSD2 | 22345606
PS decarboxylase (1-16:0, 2-16:1), vacuolar membrane | phosphatidyl-L-serine (1-16:0, 2-16:1) -> carbon dioxide + phosphatidylethanolamine (1-16:0, 2-16:1) | vacuolar membrane | 4.1.1.65 | PSD2 | 22345606
PS decarboxylase (1-16:1, 2-16:1), vacuolar membrane | phosphatidyl-L-serine (1-16:1, 2-16:1) -> carbon dioxide + phosphatidylethanolamine (1-16:1, 2-16:1) | vacuolar membrane | 4.1.1.65 | PSD2 | 22345606
PS decarboxylase (1-18:0, 2-16:1), vacuolar membrane | phosphatidyl-L-serine (1-18:0, 2-16:1) -> carbon dioxide + phosphatidylethanolamine (1-18:0, 2-16:1) | vacuolar membrane | 4.1.1.65 | PSD2 | 22345606
PS decarboxylase (1-18:1, 2-16:1), vacuolar membrane | phosphatidyl-L-serine (1-18:1, 2-16:1) -> carbon dioxide + phosphatidylethanolamine (1-18:1, 2-16:1) | vacuolar membrane | 4.1.1.65 | PSD2 | 22345606
PS decarboxylase (1-16:0, 2-18:1), vacuolar membrane | phosphatidyl-L-serine (1-16:0, 2-18:1) -> carbon dioxide + phosphatidylethanolamine (1-16:0, 2-18:1) | vacuolar membrane | 4.1.1.65 | PSD2 | 22345606
PS decarboxylase (1-16:1, 2-18:1), vacuolar membrane | phosphatidyl-L-serine (1-16:1, 2-18:1) -> carbon dioxide + phosphatidylethanolamine (1-16:1, 2-18:1) | vacuolar membrane | 4.1.1.65 | PSD2 | 22345606
PS decarboxylase (1-18:0, 2-18:1), vacuolar membrane | phosphatidyl-L-serine (1-18:0, 2-18:1) -> carbon dioxide + phosphatidylethanolamine (1-18:0, 2-18:1) | vacuolar membrane | 4.1.1.65 | PSD2 | 22345606
PS decarboxylase (1-18:1, 2-18:1), vacuolar membrane | phosphatidyl-L-serine (1-18:1, 2-18:1) -> carbon dioxide + phosphatidylethanolamine (1-18:1, 2-18:1) | vacuolar membrane | 4.1.1.65 | PSD2 | 22345606
DAG kinase (1-16:0, 2-16:1), ER membrane | H+ + diglyceride (1-16:0, 2-16:1) + CTP -> phosphatidate (1-16:0, 2-16:1) + CDP | endoplasmic reticulum membrane | 2.7.1.174 | DGK1 | 22345606
CDP-diacylglycerol synthase (1-16:0, 2-16:1), ER membrane | H+ + phosphatidate (1-16:0, 2-16:1) + CTP <-> diphosphate + CDP-diacylglycerol (1-16:0, 2-16:1) | endoplasmic reticulum membrane | 2.7.7.41 | CDS1 | 22345606
PS synthase (1-16:0, 2-16:1), ER membrane | CDP-diacylglycerol (1-16:0, 2-16:1) + L-serine -> 2 H+ + CMP + phosphatidyl-L-serine (1-16:0, 2-16:1) | endoplasmic reticulum membrane | 2.7.8.8 | CHO1 | 22345606
DAG kinase (1-16:1, 2-16:1), ER membrane | H+ + diglyceride (1-16:1, 2-16:1) + CTP -> phosphatidate (1-16:1, 2-16:1) + CDP | endoplasmic reticulum membrane | 2.7.1.174 | DGK1 | 22345606
CDP-diacylglycerol synthase (1-16:1, 2-16:1), ER membrane | H+ + phosphatidate (1-16:1, 2-16:1) + CTP <-> diphosphate + CDP-diacylglycerol (1-16:1, 2-16:1) | endoplasmic reticulum membrane | 2.7.7.41 | CDS1 | 22345606
PS synthase (1-16:1, 2-16:1), ER membrane | CDP-diacylglycerol (1-16:1, 2-16:1) + L-serine -> 2 H+ + CMP + phosphatidyl-L-serine (1-16:1, 2-16:1) | endoplasmic reticulum membrane | 2.7.8.8 | CHO1 | 22345606
DAG kinase (1-18:0, 2-16:1), ER membrane | H+ + diglyceride (1-18:0, 2-16:1) + CTP -> phosphatidate (1-18:0, 2-16:1) + CDP | endoplasmic reticulum membrane | 2.7.1.174 | DGK1 | 22345606
DAG kinase (1-18:1, 2-16:1), ER membrane | H+ + diglyceride (1-18:1, 2-16:1) + CTP -> phosphatidate (1-18:1, 2-16:1) + CDP | endoplasmic reticulum membrane | 2.7.1.174 | DGK1 | 22345606
DAG kinase (1-16:0, 2-18:1), ER membrane | H+ + diglyceride (1-16:0, 2-18:1) + CTP -> phosphatidate (1-16:0, 2-18:1) + CDP | endoplasmic reticulum membrane | 2.7.1.174 | DGK1 | 22345606
CDP-diacylglycerol synthase (1-16:0, 2-18:1), ER membrane | H+ + phosphatidate (1-16:0, 2-18:1) + CTP <-> diphosphate + CDP-diacylglycerol (1-16:0, 2-18:1) | endoplasmic reticulum membrane | 2.7.7.41 | CDS1 | 22345606
PS synthase (1-16:0, 2-18:1), ER membrane | CDP-diacylglycerol (1-16:0, 2-18:1) + L-serine -> 2 H+ + CMP + phosphatidyl-L-serine (1-16:0, 2-18:1) | endoplasmic reticulum membrane | 2.7.8.8 | CHO1 | 22345606
DAG kinase (1-16:1, 2-18:1), ER membrane | H+ + diglyceride (1-16:1, 2-18:1) + CTP -> phosphatidate (1-16:1, 2-18:1) + CDP | endoplasmic reticulum membrane | 2.7.1.174 | DGK1 | 22345606
DAG kinase (1-18:0, 2-18:1), ER membrane | H+ + diglyceride (1-18:0, 2-18:1) + CTP -> phosphatidate (1-18:0, 2-18:1) + CDP | endoplasmic reticulum membrane | 2.7.1.174 | DGK1 | 22345606
CDP-diacylglycerol synthase (1-18:0, 2-18:1), ER membrane | H+ + phosphatidate (1-18:0, 2-18:1) + CTP <-> diphosphate + CDP-diacylglycerol (1-18:0, 2-18:1) | endoplasmic reticulum membrane | 2.7.7.41 | CDS1 | 22345606
PS synthase (1-18:0, 2-18:1), ER membrane | CDP-diacylglycerol (1-18:0, 2-18:1) + L-serine -> 2 H+ + CMP + phosphatidyl-L-serine (1-18:0, 2-18:1) | endoplasmic reticulum membrane | 2.7.8.8 | CHO1 | 22345606
DAG kinase (1-18:1, 2-18:1), ER membrane | H+ + diglyceride (1-18:1, 2-18:1) + CTP -> phosphatidate (1-18:1, 2-18:1) + CDP | endoplasmic reticulum membrane | 2.7.1.174 | DGK1 | 22345606
ethanolaminephosphotransferase (1-16:0, 2-16:1), ER membrane | diglyceride (1-16:0, 2-16:1) + CDP-ethanolamine -> H+ + CMP + phosphatidylethanolamine (1-16:0, 2-16:1) | endoplasmic reticulum membrane | 2.7.8.1, 2.7.8.2 | EPT1 | 22345606
PE methyltransferase (1-16:0, 2-16:1), ER membrane | phosphatidylethanolamine (1-16:0, 2-16:1) + S-adenosyl-L-methionine -> H+ + S-adenosyl-L-homocysteine + phosphatidyl-N-methylethanolamine (1-16:0, 2-16:1) | endoplasmic reticulum membrane | 2.1.1.17, 2.1.1.71 | CHO2 or OPI3 | 22345606
phosphatidyl-N-methylethanolamine methyltransferase (1-16:0, 2-16:1), ER membrane | S-adenosyl-L-methionine + phosphatidyl-N-methylethanolamine (1-16:0, 2-16:1) -> H+ + S-adenosyl-L-homocysteine + phosphatidyl-N,N-dimethylethanolamine (1-16:0, 2-16:1) | endoplasmic reticulum membrane | 2.1.1.17, 2.1.1.71 | OPI3 | 22345606
phosphatidyl-N,N-dimethylethanolamine methyltransferase (1-16:0, 2-16:1), ER membrane | S-adenosyl-L-methionine + phosphatidyl-N,N-dimethylethanolamine (1-16:0, 2-16:1) -> H+ + S-adenosyl-L-homocysteine + phosphatidylcholine (1-16:0, 2-16:1) | endoplasmic reticulum membrane | 2.1.1.17, 2.1.1.71 | OPI3 | 22345606
ethanolaminephosphotransferase (1-16:1, 2-16:1), ER membrane | diglyceride (1-16:1, 2-16:1) + CDP-ethanolamine -> H+ + CMP + phosphatidylethanolamine (1-16:1, 2-16:1) | endoplasmic reticulum membrane | 2.7.8.1, 2.7.8.2 | EPT1 | 22345606
PE methyltransferase (1-16:1, 2-16:1), ER membrane | S-adenosyl-L-methionine + phosphatidylethanolamine (1-16:1, 2-16:1) -> H+ + S-adenosyl-L-homocysteine + phosphatidyl-N-methylethanolamine (1-16:1, 2-16:1) | endoplasmic reticulum membrane | 2.1.1.17, 2.1.1.71 | CHO2 or OPI3 | 22345606
phosphatidyl-N-methylethanolamine methyltransferase (1-16:1, 2-16:1), ER membrane | S-adenosyl-L-methionine + phosphatidyl-N-methylethanolamine (1-16:1, 2-16:1) -> H+ + S-adenosyl-L-homocysteine + phosphatidyl-N,N-dimethylethanolamine (1-16:1, 2-16:1) | endoplasmic reticulum membrane | 2.1.1.17, 2.1.1.71 | OPI3 | 22345606
phosphatidyl-N,N-dimethylethanolamine methyltransferase (1-16:1, 2-16:1), ER membrane | S-adenosyl-L-methionine + phosphatidyl-N,N-dimethylethanolamine (1-16:1, 2-16:1) -> H+ + S-adenosyl-L-homocysteine + phosphatidylcholine (1-16:1, 2-16:1) | endoplasmic reticulum membrane | 2.1.1.17, 2.1.1.71 | OPI3 | 22345606
ethanolaminephosphotransferase (1-18:0, 2-16:1), ER membrane | diglyceride (1-18:0, 2-16:1) + CDP-ethanolamine -> H+ + CMP + phosphatidylethanolamine (1-18:0, 2-16:1) | endoplasmic reticulum membrane | 2.7.8.1, 2.7.8.2 | EPT1 | 22345606
PE methyltransferase (1-18:0, 2-16:1), ER membrane | S-adenosyl-L-methionine + phosphatidylethanolamine (1-18:0, 2-16:1) -> H+ + S-adenosyl-L-homocysteine + phosphatidyl-N-methylethanolamine (1-18:0, 2-16:1) | endoplasmic reticulum membrane | 2.1.1.17, 2.1.1.71 | CHO2 or OPI3 | 22345606
phosphatidyl-N-methylethanolamine methyltransferase (1-18:0, 2-16:1), ER membrane | S-adenosyl-L-methionine + phosphatidyl-N-methylethanolamine (1-18:0, 2-16:1) -> H+ + S-adenosyl-L-homocysteine + phosphatidyl-N,N-dimethylethanolamine (1-18:0, 2-16:1) | endoplasmic reticulum membrane | 2.1.1.17, 2.1.1.71 | OPI3 | 22345606
phosphatidyl-N,N-dimethylethanolamine methyltransferase (1-18:0, 2-16:1), ER membrane | S-adenosyl-L-methionine + phosphatidyl-N,N-dimethylethanolamine (1-18:0, 2-16:1) -> H+ + S-adenosyl-L-homocysteine + phosphatidylcholine (1-18:0, 2-16:1) | endoplasmic reticulum membrane | 2.1.1.17, 2.1.1.71 | OPI3 | 22345606
ethanolaminephosphotransferase (1-18:1, 2-16:1), ER membrane | diglyceride (1-18:1, 2-16:1) + CDP-ethanolamine -> H+ + CMP + phosphatidylethanolamine (1-18:1, 2-16:1) | endoplasmic reticulum membrane | 2.7.8.1, 2.7.8.2 | EPT1 | 22345606
PE methyltransferase (1-18:1, 2-16:1), ER membrane | S-adenosyl-L-methionine + phosphatidylethanolamine (1-18:1, 2-16:1) -> H+ + S-adenosyl-L-homocysteine + phosphatidyl-N-methylethanolamine (1-18:1, 2-16:1) | endoplasmic reticulum membrane | 2.1.1.17, 2.1.1.71 | CHO2 or OPI3 | 22345606
phosphatidyl-N-methylethanolamine methyltransferase (1-18:1, 2-16:1), ER membrane | S-adenosyl-L-methionine + phosphatidyl-N-methylethanolamine (1-18:1, 2-16:1) -> H+ + S-adenosyl-L-homocysteine + phosphatidyl-N,N-dimethylethanolamine (1-18:1, 2-16:1) | endoplasmic reticulum membrane | 2.1.1.17, 2.1.1.71 | OPI3 | 22345606
phosphatidyl-N,N-dimethylethanolamine methyltransferase (1-18:1, 2-16:1), ER membrane | S-adenosyl-L-methionine + phosphatidyl-N,N-dimethylethanolamine (1-18:1, 2-16:1) -> H+ + S-adenosyl-L-homocysteine + phosphatidylcholine (1-18:1, 2-16:1) | endoplasmic reticulum membrane | 2.1.1.17, 2.1.1.71 | OPI3 | 22345606
ethanolaminephosphotransferase (1-16:0, 2-18:1), ER membrane | diglyceride (1-16:0, 2-18:1) + CDP-ethanolamine -> H+ + CMP + phosphatidylethanolamine (1-16:0, 2-18:1) | endoplasmic reticulum membrane | 2.7.8.1, 2.7.8.2 | EPT1 | 22345606
PE methyltransferase (1-16:0, 2-18:1), ER membrane | S-adenosyl-L-methionine + phosphatidylethanolamine (1-16:0, 2-18:1) -> H+ + S-adenosyl-L-homocysteine + phosphatidyl-N-methylethanolamine (1-16:0, 2-18:1) | endoplasmic reticulum membrane | 2.1.1.17, 2.1.1.71 | CHO2 or OPI3 | 22345606
phosphatidyl-N-methylethanolamine methyltransferase (1-16:0, 2-18:1), ER membrane | S-adenosyl-L-methionine + phosphatidyl-N-methylethanolamine (1-16:0, 2-18:1) -> H+ + S-adenosyl-L-homocysteine + phosphatidyl-N,N-dimethylethanolamine (1-16:0, 2-18:1) | endoplasmic reticulum membrane | 2.1.1.17, 2.1.1.71 | OPI3 | 22345606
phosphatidyl-N,N-dimethylethanolamine methyltransferase (1-16:0, 2-18:1), ER membrane | S-adenosyl-L-methionine + phosphatidyl-N,N-dimethylethanolamine (1-16:0, 2-18:1) -> H+ + S-adenosyl-L-homocysteine + phosphatidylcholine (1-16:0, 2-18:1) | endoplasmic reticulum membrane | 2.1.1.17, 2.1.1.71 | OPI3 | 22345606
ethanolaminephosphotransferase (1-16:1, 2-18:1), ER membrane | diglyceride (1-16:1, 2-18:1) + CDP-ethanolamine -> H+ + CMP + phosphatidylethanolamine (1-16:1, 2-18:1) | endoplasmic reticulum membrane | 2.7.8.1, 2.7.8.2 | EPT1 | 22345606
PE methyltransferase (1-16:1, 2-18:1), ER membrane | S-adenosyl-L-methionine + phosphatidylethanolamine (1-16:1, 2-18:1) -> H+ + S-adenosyl-L-homocysteine + phosphatidyl-N-methylethanolamine (1-16:1, 2-18:1) | endoplasmic reticulum membrane | 2.1.1.17, 2.1.1.71 | CHO2 or OPI3 | 22345606
phosphatidyl-N-methylethanolamine methyltransferase (1-16:1, 2-18:1), ER membrane | S-adenosyl-L-methionine + phosphatidyl-N-methylethanolamine (1-16:1, 2-18:1) -> H+ + S-adenosyl-L-homocysteine + phosphatidyl-N,N-dimethylethanolamine (1-16:1, 2-18:1) | endoplasmic reticulum membrane | 2.1.1.17, 2.1.1.71 | OPI3 | 22345606
phosphatidyl-N,N-dimethylethanolamine methyltransferase (1-16:1, 2-18:1), ER membrane | S-adenosyl-L-methionine + phosphatidyl-N,N-dimethylethanolamine (1-16:1, 2-18:1) -> H+ + S-adenosyl-L-homocysteine + phosphatidylcholine (1-16:1, 2-18:1) | endoplasmic reticulum membrane | 2.1.1.17, 2.1.1.71 | OPI3 | 22345606
ethanolaminephosphotransferase (1-18:0, 2-18:1), ER membrane | diglyceride (1-18:0, 2-18:1) + CDP-ethanolamine -> H+ + CMP + phosphatidylethanolamine (1-18:0, 2-18:1) | endoplasmic reticulum membrane | 2.7.8.1, 2.7.8.2 | EPT1 | 22345606
PE methyltransferase (1-18:0, 2-18:1), ER membrane | S-adenosyl-L-methionine + phosphatidylethanolamine (1-18:0, 2-18:1) -> H+ + S-adenosyl-L-homocysteine + phosphatidyl-N-methylethanolamine (1-18:0, 2-18:1) | endoplasmic reticulum membrane | 2.1.1.17, 2.1.1.71 | CHO2 or OPI3 | 22345606
phosphatidyl-N-methylethanolamine methyltransferase (1-18:0, 2-18:1), ER membrane | S-adenosyl-L-methionine + phosphatidyl-N-methylethanolamine (1-18:0, 2-18:1) -> H+ + S-adenosyl-L-homocysteine + phosphatidyl-N,N-dimethylethanolamine (1-18:0, 2-18:1) | endoplasmic reticulum membrane | 2.1.1.17, 2.1.1.71 | OPI3 | 22345606
phosphatidyl-N,N-dimethylethanolamine methyltransferase (1-18:0, 2-18:1), ER membrane | S-adenosyl-L-methionine + phosphatidyl-N,N-dimethylethanolamine (1-18:0, 2-18:1) -> H+ + S-adenosyl-L-homocysteine + phosphatidylcholine (1-18:0, 2-18:1) | endoplasmic reticulum membrane | 2.1.1.17, 2.1.1.71 | OPI3 | 22345606
ethanolaminephosphotransferase (1-18:1, 2-18:1), ER membrane | diglyceride (1-18:1, 2-18:1) + CDP-ethanolamine -> H+ + CMP + phosphatidylethanolamine (1-18:1, 2-18:1) | endoplasmic reticulum membrane | 2.7.8.1, 2.7.8.2 | EPT1 | 22345606
PE methyltransferase (1-18:1, 2-18:1), ER membrane | S-adenosyl-L-methionine + phosphatidylethanolamine (1-18:1, 2-18:1) -> H+ + S-adenosyl-L-homocysteine + phosphatidyl-N-methylethanolamine (1-18:1, 2-18:1) | endoplasmic reticulum membrane | 2.1.1.17, 2.1.1.71 | CHO2 or OPI3 | 22345606
phosphatidyl-N-methylethanolamine methyltransferase (1-18:1, 2-18:1), ER membrane | S-adenosyl-L-methionine + phosphatidyl-N-methylethanolamine (1-18:1, 2-18:1) -> H+ + S-adenosyl-L-homocysteine + phosphatidyl-N,N-dimethylethanolamine (1-18:1, 2-18:1) | endoplasmic reticulum membrane | 2.1.1.17, 2.1.1.71 | OPI3 | 22345606
phosphatidyl-N,N-dimethylethanolamine methyltransferase (1-18:1, 2-18:1), ER membrane | S-adenosyl-L-methionine + phosphatidyl-N,N-dimethylethanolamine (1-18:1, 2-18:1) -> H+ + S-adenosyl-L-homocysteine + phosphatidylcholine (1-18:1, 2-18:1) | endoplasmic reticulum membrane | 2.1.1.17, 2.1.1.71 | OPI3 | 22345606
cholinephosphotransferase (1-16:0, 2-16:1), ER membrane | diglyceride (1-16:0, 2-16:1) + CDP-choline -> H+ + CMP + phosphatidylcholine (1-16:0, 2-16:1) | endoplasmic reticulum membrane | 2.7.8.1, 2.7.8.2 | EPT1 or CPT1 | 22345606
cholinephosphotransferase (1-16:1, 2-16:1), ER membrane | diglyceride (1-16:1, 2-16:1) + CDP-choline -> H+ + CMP + phosphatidylcholine (1-16:1, 2-16:1) | endoplasmic reticulum membrane | 2.7.8.1, 2.7.8.2 | EPT1 or CPT1 | 22345606
cholinephosphotransferase (1-18:0, 2-16:1), ER membrane | diglyceride (1-18:0, 2-16:1) + CDP-choline -> H+ + CMP + phosphatidylcholine (1-18:0, 2-16:1) | endoplasmic reticulum membrane | 2.7.8.1, 2.7.8.2 | EPT1 or CPT1 | 22345606
cholinephosphotransferase (1-18:1, 2-16:1), ER membrane | diglyceride (1-18:1, 2-16:1) + CDP-choline -> H+ + CMP + phosphatidylcholine (1-18:1, 2-16:1) | endoplasmic reticulum membrane | 2.7.8.1, 2.7.8.2 | EPT1 or CPT1 | 22345606
cholinephosphotransferase (1-16:0, 2-18:1), ER membrane | diglyceride (1-16:0, 2-18:1) + CDP-choline -> H+ + CMP + phosphatidylcholine (1-16:0, 2-18:1) | endoplasmic reticulum membrane | 2.7.8.1, 2.7.8.2 | EPT1 or CPT1 | 22345606
cholinephosphotransferase (1-16:1, 2-18:1), ER membrane | diglyceride (1-16:1, 2-18:1) + CDP-choline -> H+ + CMP + phosphatidylcholine (1-16:1, 2-18:1) | endoplasmic reticulum membrane | 2.7.8.1, 2.7.8.2 | EPT1 or CPT1 | 22345606
cholinephosphotransferase (1-18:0, 2-18:1), ER membrane | diglyceride (1-18:0, 2-18:1) + CDP-choline -> H+ + CMP + phosphatidylcholine (1-18:0, 2-18:1) | endoplasmic reticulum membrane | 2.7.8.1, 2.7.8.2 | EPT1 or CPT1 | 22345606
cholinephosphotransferase (1-18:1, 2-18:1), ER membrane | diglyceride (1-18:1, 2-18:1) + CDP-choline -> H+ + CMP + phosphatidylcholine (1-18:1, 2-18:1) | endoplasmic reticulum membrane | 2.7.8.1, 2.7.8.2 | EPT1 or CPT1 | 22345606
CL synthase (1-16:0, 2-16:1, 3-16:0, 4-16:1), mitochondrial membrane | CDP-diacylglycerol (1-16:0, 2-16:1) + phosphatidylglycerol (1-16:0, 2-16:1) -> 2 H+ + CMP + cardiolipin (1-16:0, 2-16:1, 3-16:0, 4-16:1) | mitochondrial membrane | 2.7.8.41 | CRD1 | 22345606
CL (1-16:0, 2-16:1, 3-16:0, 4-16:1) phospholipase (1-position), mitochondrial membrane | H2O + cardiolipin (1-16:0, 2-16:1, 3-16:0, 4-16:1) -> H+ + monolysocardiolipin (2-16:1, 3-16:0, 4-16:1) + palmitate | mitochondrial membrane | 3.5.1.- | CLD1 | 22345606
CL (1-16:0, 2-16:1, 3-16:0, 4-16:1) phospholipase (3-position), mitochondrial membrane | H2O + cardiolipin (1-16:0, 2-16:1, 3-16:0, 4-16:1) -> H+ + palmitate + monolysocardiolipin (1-16:0, 2-16:1, 4-16:1) | mitochondrial membrane | 3.5.1.- | CLD1 | 22345606
CL synthase (1-16:0, 2-16:1, 3-16:1, 4-16:1), mitochondrial membrane | CDP-diacylglycerol (1-16:0, 2-16:1) + phosphatidylglycerol (1-16:1, 2-16:1) -> 2 H+ + CMP + cardiolipin (1-16:0, 2-16:1, 3-16:1, 4-16:1) | mitochondrial membrane | 2.7.8.41 | CRD1 | 22345606
CL (1-16:0, 2-16:1, 3-16:1, 4-16:1) phospholipase (1-position), mitochondrial membrane | H2O + cardiolipin (1-16:0, 2-16:1, 3-16:1, 4-16:1) -> H+ + palmitate + monolysocardiolipin (2-16:1, 3-16:1, 4-16:1) | mitochondrial membrane | 3.5.1.- | CLD1 | 22345606
CL synthase (1-16:0, 2-16:1, 3-18:0, 4-16:1), mitochondrial membrane | CDP-diacylglycerol (1-16:0, 2-16:1) + phosphatidylglycerol (1-18:0, 2-16:1) -> 2 H+ + CMP + cardiolipin (1-16:0, 2-16:1, 3-18:0, 4-16:1) | mitochondrial membrane | 2.7.8.41 | CRD1 | 22345606
CL (1-16:0, 2-16:1, 3-18:0, 4-16:1) phospholipase (1-position), mitochondrial membrane | H2O + cardiolipin (1-16:0, 2-16:1, 3-18:0, 4-16:1) -> H+ + palmitate + monolysocardiolipin (2-16:1, 3-18:0, 4-16:1) | mitochondrial membrane | 3.5.1.- | CLD1 | 22345606
CL (1-16:0, 2-16:1, 3-18:0, 4-16:1) phospholipase (3-position), mitochondrial membrane | H2O + cardiolipin (1-16:0, 2-16:1, 3-18:0, 4-16:1) -> H+ + stearate + monolysocardiolipin (1-16:0, 2-16:1, 4-16:1) | mitochondrial membrane | 3.5.1.- | CLD1 | 22345606
CL synthase (1-16:0, 2-16:1, 3-18:1, 4-16:1), mitochondrial membrane | CDP-diacylglycerol (1-16:0, 2-16:1) + phosphatidylglycerol (1-18:1, 2-16:1) -> 2 H+ + CMP + cardiolipin (1-16:0, 2-16:1, 3-18:1, 4-16:1) | mitochondrial membrane | 2.7.8.41 | CRD1 | 22345606
CL (1-16:0, 2-16:1, 3-18:1, 4-16:1) phospholipase (1-position), mitochondrial membrane | H2O + cardiolipin (1-16:0, 2-16:1, 3-18:1, 4-16:1) -> H+ + palmitate + monolysocardiolipin (2-16:1, 3-18:1, 4-16:1) | mitochondrial membrane | 3.5.1.- | CLD1 | 22345606
CL synthase (1-16:0, 2-16:1, 3-16:0, 4-18:1), mitochondrial membrane | CDP-diacylglycerol (1-16:0, 2-16:1) + phosphatidylglycerol (1-16:0, 2-18:1) -> 2 H+ + CMP + cardiolipin (1-16:0, 2-16:1, 3-16:0, 4-18:1) | mitochondrial membrane | 2.7.8.41 | CRD1 | 22345606
CL (1-16:0, 2-16:1, 3-16:0, 4-18:1) phospholipase (1-position), mitochondrial membrane | H2O + cardiolipin (1-16:0, 2-16:1, 3-16:0, 4-18:1) -> H+ + palmitate + monolysocardiolipin (2-16:1, 3-16:0, 4-18:1) | mitochondrial membrane | 3.5.1.- | CLD1 | 22345606
CL (1-16:0, 2-16:1, 3-16:0, 4-18:1) phospholipase (3-position), mitochondrial membrane | H2O + cardiolipin (1-16:0, 2-16:1, 3-16:0, 4-18:1) -> H+ + palmitate + monolysocardiolipin (1-16:0, 2-16:1, 4-18:1) | mitochondrial membrane | 3.5.1.- | CLD1 | 22345606
CL synthase (1-16:0, 2-16:1, 3-16:1, 4-18:1), mitochondrial membrane | CDP-diacylglycerol (1-16:0, 2-16:1) + phosphatidylglycerol (1-16:1, 2-18:1) -> 2 H+ + CMP + cardiolipin (1-16:0, 2-16:1, 3-16:1, 4-18:1) | mitochondrial membrane | 2.7.8.41 | CRD1 | 22345606
CL (1-16:0, 2-16:1, 3-16:1, 4-18:1) phospholipase (1-position), mitochondrial membrane | H2O + cardiolipin (1-16:0, 2-16:1, 3-16:1, 4-18:1) -> H+ + palmitate + monolysocardiolipin (2-16:1, 3-16:1, 4-18:1) | mitochondrial membrane | 3.5.1.- | CLD1 | 22345606
CL synthase (1-16:1, 2-16:1, 3-16:0, 4-16:1), mitochondrial membrane | CDP-diacylglycerol (1-16:1, 2-16:1) + phosphatidylglycerol (1-16:0, 2-16:1) -> 2 H+ + CMP + cardiolipin (1-16:1, 2-16:1, 3-16:0, 4-16:1) | mitochondrial membrane | 2.7.8.41 | CRD1 | 22345606
CL (1-16:1, 2-16:1, 3-16:0, 4-16:1) phospholipase (3-position), mitochondrial membrane | H2O + cardiolipin (1-16:1, 2-16:1, 3-16:0, 4-16:1) -> H+ + palmitate + monolysocardiolipin (1-16:1, 2-16:1, 4-16:1) | mitochondrial membrane | 3.5.1.- | CLD1 | 22345606